MetaCyc:L-isoleucine biosynthesis I (from threonine) in Arabidopsis thaliana
Subsystem of Model Exported from COBRA Toolbox (emilpaulitz/PCM), a genome-scale metabolic model of Arabidopsis thaliana. It holds 3 reactions and 11 genes.

1. L-Isoleucine:2-oxoglutarate aminotransferase, EC 2.6.1.42
   alpha-Ketoglutarate, 2-Oxoglutarate + H+, proton + L-Isoleucine <=> Glutamate + (S)-3-Methyl-2-oxopentanoic acid  (chloroplast)
   Genes: LOC101245812 or LOC101265804

2. (R)-2,3-Dihydroxy-3-methylpentanoate hydro-lyase, EC 4.2.1.9
   (R)-2,3-Dihydroxy-3-methylpentanoate => H2O, water + (S)-3-Methyl-2-oxopentanoic acid  (chloroplast)
   Genes: LOC101246533 or LOC101264707 or lcl_NC_015442.3_prot_XP_004240214.1_2068 or lcl_NC_015449.3_prot_NP_001311413.1_1489

3. pyruvate:2-oxobutanoate acetaldehydetransferase (decarboxylating), EC 2.2.1.6
   Pyruvate + 2 H+, proton + 2-Oxobutanoate => CO2, carbon dioxide + (S)-2-Aceto-2-hydroxybutanoate  (chloroplast)
   Genes: LOC101247891 or LOC101254112 or LOC101268696 or lcl_NC_015440.3_prot_XP_004234664.1_889 or lcl_NC_015444.3_prot_XP_010324415.1_2114

Genes: LOC101245812, LOC101265804, LOC101246533, LOC101264707, lcl_NC_015442.3_prot_XP_004240214.1_2068, lcl_NC_015449.3_prot_NP_001311413.1_1489, LOC101247891, LOC101254112, LOC101268696, lcl_NC_015440.3_prot_XP_004234664.1_889, lcl_NC_015444.3_prot_XP_010324415.1_2114